AGORA2 Escherichia coli KTE75: Glycolysis/gluconeogenesis
Organism: Escherichia coli KTE75
38 reactions and 66 genes.

1. 6-phospho-beta-glucosidase, EC 3.2.1.86
   Water + Salicin 6-phosphate -> 2-(Hydroxymethyl)phenol + D-Glucose 6-phosphate  (cytosol)
   Genes: WP_001562037.1 or WP_000078751.1 or A1UM_RS17715 or A1UM_RS13095 or WP_000110356.1

2. alpha-D-Glucose 6-phosphate ketol-isomerase, EC 5.3.1.9
   D-Glucose 6-phosphate <-> beta-D-glucose 6-phosphate  (cytosol)
   Genes: A1UM_RS11505 or WP_000789981.1

3. beta-D-Glucose 6-phosphate ketol-isomerase, EC 5.3.1.9
   beta-D-glucose 6-phosphate <-> D-Fructose 6-phosphate  (cytosol)
   Genes: A1UM_RS11505 or WP_000789981.1

4. Phosphofructokinase, EC 2.7.1.11
   ATP + D-Fructose 6-phosphate -> ADP + D-Fructose 1,6-bisphosphate + proton  (cytosol)
   Genes: 1182682.3.2219_23.peg or 1182682.3.4870_22.peg

5. Fructose-Bisphosphate Aldolase, EC 4.1.2.13
   D-Fructose 1,6-bisphosphate <-> Dihydroxyacetone phosphate + Glyceraldehyde 3-phosphate  (cytosol)
   Genes: 1182682.3.2632_4.peg or 1182682.3.3691_5.peg

6. Triose-Phosphate Isomerase, EC 5.3.1.1
   Dihydroxyacetone phosphate <-> Glyceraldehyde 3-phosphate  (cytosol)
   Genes: 1182682.3.4873_45.peg

7. Glyceraldehyde-3-Phosphate Dehydrogenase, EC 1.2.1.12, 1.2.1.59
   Glyceraldehyde 3-phosphate + Nicotinamide adenine dinucleotide + hydrogenphosphate <-> 3-Phospho-D-glyceroyl phosphate + proton + Nicotinamide adenine dinucleotide - reduced  (cytosol)
   Genes: 1182682.3.1946_11.peg

8. Acylphosphatase, EC 3.6.1.7
   3-Phospho-D-glyceroyl phosphate + Water -> 3-Phospho-D-glycerate + proton + hydrogenphosphate  (cytosol)
   Genes: A1UM_RS06530

9. Phosphoglycerate Kinase, EC 2.7.2.3
   3-Phospho-D-glycerate + ATP <-> 3-Phospho-D-glyceroyl phosphate + ADP  (cytosol)
   Genes: 1182682.3.3692_30.peg

10. Diphosphoglyceromutase, EC 5.4.2.4
   3-Phospho-D-glyceroyl phosphate <-> 2,3-bisphosphonato-D-glycerate(5-) + proton  (cytosol)
   Genes: A1UM_RS00820

11. Phosphoglycerate Mutase, EC 5.4.2.1, 5.4.2.11, 5.4.2.12
   D-Glycerate 2-phosphate <-> 3-Phospho-D-glycerate  (cytosol)
   Genes: 1182682.3.1054_33.peg or 1182682.3.238_33.peg

12. Fructose-Bisphosphatase, EC 3.1.3.11
   D-Fructose 1,6-bisphosphate + Water -> D-Fructose 6-phosphate + hydrogenphosphate  (cytosol)
   Genes: 1182682.3.30_8.peg or 1182682.3.3696_10.peg or 1182682.3.4879_10.peg

13. Glucose-6-Phosphate Isomerase, EC 5.3.1.9
   D-Glucose 6-phosphate <-> D-Fructose 6-phosphate  (cytosol)
   Genes: 1182682.3.4983_27.peg

14. phosphoglucomutase, EC 5.4.2.2
   beta D-Glucose 1-phosphate <-> beta-D-glucose 6-phosphate  (cytosol)
   Genes: (A1UM_RS03905 or WP_000775763.1) or (WP_000775763.1 or A1UM_RS03905)

15. Phosphoglucomutase, EC 5.4.2.2, 5.4.2.5, 5.4.2.8
   D-Glucose 1-phosphate <-> D-Glucose 6-phosphate  (cytosol)
   Genes: (WP_001295873.1 or A1UM_RS22175) or (WP_000775763.1 or A1UM_RS03905)

16. Salicin 6 phosphate glucohydrolase, EC 3.2.1.86
   Water + Salicin 6-phosphate -> 2-(Hydroxymethyl)phenol + beta-D-glucose 6-phosphate  (cytosol)
   Genes: A1UM_RS18770 or (WP_000110356.1 or A1UM_RS17715 or WP_000078751.1 or A1UM_RS13095 or WP_001562037.1) or (WP_000110356.1 or A1UM_RS17715 or WP_000078751.1 or A1UM_RS13095 or WP_001562037.1)

17. Arbutin 6-phosphate glucohydrolase, EC 3.2.1.86
   Arbutin 6-phosphate + Water -> D-Glucose 6-phosphate + Hydroquinone  (cytosol)
   Genes: WP_001562037.1 or A1UM_RS17715 or WP_000078751.1 or A1UM_RS13095 or WP_000110356.1

18. Arbutin 6-phosphate glucohydrolase, EC 3.2.1.86
   Arbutin 6-phosphate + Water -> beta-D-glucose 6-phosphate + Hydroquinone  (cytosol)
   Genes: A1UM_RS18770 or (WP_001562037.1 or WP_000078751.1 or A1UM_RS17715 or A1UM_RS13095 or WP_000110356.1) or (WP_001562037.1 or WP_000078751.1 or A1UM_RS17715 or A1UM_RS13095 or WP_000110356.1)

19. alpha-D-Hexose 1-phosphate 1,6-phosphomutase
   alpha-D-Hexose 1-phosphate <-> alpha-D-Hexose 6-phosphate  (cytosol)
   Genes: A1UM_RS03905 or WP_000775763.1

20. alcohol dehydrogenase (ethanol), EC 1.1.1.1, 1.1.1.71
   Ethanol + Nicotinamide adenine dinucleotide <-> Acetaldehyde + proton + Nicotinamide adenine dinucleotide - reduced  (cytosol)
   Genes: (A1UM_RS14015 or A1UM_RS24060 or A1UM_RS26335 or WP_001058802.1 or A1UM_RS12270 or A1UM_RS05010 or A1UM_RS03410) or (A1UM_RS12270 or A1UM_RS05010 or A1UM_RS03410 or A1UM_RS14015 or A1UM_RS24060 or A1UM_RS26335 or WP_001058802.1)

21. Aldehyde Dehydrogenase (Acetaldehyde, NAD), EC 1.2.1.3, 1.2.1.5
   Acetaldehyde + Water + Nicotinamide adenine dinucleotide -> Acetate + 2 proton + Nicotinamide adenine dinucleotide - reduced  (cytosol)
   Genes: WP_001075696.1 or WP_000183978.1 or WP_000115962.1 or WP_000153502.1

22. Acetyl Coenzyme A Synthetase, EC 6.2.1.1
   Acetate + ATP + Coenzyme A -> Acetyl-CoA + AMP + Diphosphate  (cytosol)
   Genes: WP_001562445.1 or A1UM_RS11300

23. pyruvate dehydrogenase (dihydrolipoamide) reversible, EC 2.3.1.12
   S-Acetyldihydrolipoamide + Coenzyme A <-> Acetyl-CoA + dihydrolipoamide  (cytosol)
   Genes: A1UM_RS25015

24. pyruvate dehydrogenase (dihydrolipoamide dehydrogenase), EC 1.8.1.4
   dihydrolipoamide + Nicotinamide adenine dinucleotide -> proton + lipoamide + Nicotinamide adenine dinucleotide - reduced  (cytosol)
   Genes: A1UM_RS25010 or A1UM_RS25010 or A1UM_RS24195

25. aldehyde dehydrogenase D glyceraldehyde NAD
   D-Glyceraldehyde + Water + Nicotinamide adenine dinucleotide -> D-glycerate + 2 proton + Nicotinamide adenine dinucleotide - reduced  (cytosol)
   Genes: WP_000153502.1 or WP_000115962.1 or WP_000183978.1 or WP_001075696.1

26. 6-phospho-beta-glucosidase, EC 3.2.1.86
   6-Phospho-beta-D-glucosyl-(1,4)-D-glucose + Water -> D-Glucose 6-phosphate + D-glucose  (cytosol)
   Genes: (WP_000110356.1 or WP_000078751.1 or A1UM_RS13095 or A1UM_RS17715 or WP_001562037.1) or (WP_000078751.1 or A1UM_RS13095 or A1UM_RS17715 or WP_001562037.1 or WP_000110356.1)

27. aldose 1-epimerase (glucose), reversible, EC 5.1.3.3
   beta D-glucose <-> D-glucose  (cytosol)
   Genes: (A1UM_RS08775 or A1UM_RS12255 or WP_001561845.1) or A1UM_RS08760

28. Hexokinase (D-Glucose:ATP), EC 2.7.1.1, 2.7.1.2
   ATP + D-glucose -> ADP + D-Glucose 6-phosphate + proton  (cytosol)
   Genes: WP_001561802.1 or A1UM_RS20365

29. Enolase, EC 4.2.1.11
   D-Glycerate 2-phosphate <-> Water + Phosphoenolpyruvate  (cytosol)
   Genes: 1182682.3.3513_3.peg

30. Pyruvate Kinase, EC 2.7.1.40
   ADP + proton + Phosphoenolpyruvate -> ATP + Pyruvate  (cytosol)
   Genes: 1182682.3.2170_36.peg or 1182682.3.2348_36.peg

31. L-Lactate Dehydrogenase, EC 1.1.1.27
   L-lactate + Nicotinamide adenine dinucleotide <-> proton + Nicotinamide adenine dinucleotide - reduced + Pyruvate  (cytosol)
   Genes: A1UM_RS13920 or A1UM_RS13920

32. phosphoenolpyruvate synthase, EC 2.7.9.2
   ATP + Water + Pyruvate -> AMP + 2 proton + Phosphoenolpyruvate + hydrogenphosphate  (cytosol)
   Genes: WP_000069375.1 or A1UM_RS02470

33. fructose-1-phosphate kinase, EC 2.7.1.56
   ATP + D-Fructose 1-phosphate -> ADP + D-Fructose 1,6-bisphosphate + proton  (cytosol)
   Genes: (unknown gene and (WP_001561668.1 or A1UM_RS21860)) or (A1UM_RS08770 or WP_000053430.1)

34. Glucose-1-phosphatase, irreversible
   D-Glucose 1-phosphate + Water -> D-glucose + hydrogenphosphate  (cytosol)
   Genes: A1UM_RS06055

35. glucose-1-phosphate adenylyltransferase, EC 2.7.7.27
   ATP + D-Glucose 1-phosphate + proton -> ADP alpha-D-glucoside(2-) + Diphosphate  (cytosol)
   Genes: unknown gene and (WP_000253975.1 or A1UM_RS14855)

36. ATPD-glucose 6-phosphotransferase, EC 2.7.1.1
   ATP + beta D-glucose -> ADP + beta-D-glucose 6-phosphate + proton  (cytosol)
   Genes: A1UM_RS20365 or WP_001561802.1

37. 3-Phospho-D-erythronate hydro-lyase
   3-Phospho-D-erythronate <-> Water + Phosphoenol-4-deoxy-3-tetrulosonate  (cytosol)
   Genes: WP_001255597.1 or A1UM_RS21255

38. Phosphofructokinase, EC 2.7.1.11
   ATP + D-Tagatose 6-phosphate -> ADP + proton + D-Tagatose 1,6-biphosphate  (cytosol)
   Genes: (unknown gene and (WP_001561668.1 or A1UM_RS21860)) or A1UM_RS12100 or A1UM_RS04130 or (WP_000053430.1 or A1UM_RS08770)